One subsystem of iECD_1391 (hscotthinton/COBRA-Matlab_Metabolic_Modeling_Course), a genome-scale metabolic model of an organism or community that the file does not name: 226 reactions and 191 genes (part 2 of 2).

110. Oxygen Independent coproporphyrinogen-III oxidase, EC 1.3.98.3, 1.3.99.22
   Coproporphyrinogen III + 2 S-Adenosyl-L-methionine → 2 L-Methionine + Protoporphyrinogen IX + 2 CO2 + 2 5'-Deoxyadenosine  (cytoplasm)
   Genes: ECD_03752

111. O-Phospho-4-hydroxy-L-threonine:2-oxoglutarate aminotransferase, EC 2.6.1.52
   2-Oxo-3-hydroxy-4-phosphobutanoate + L-Glutamate ⇌ O-Phospho-4-hydroxy-L-threonine + 2-Oxoglutarate  (cytoplasm)
   Genes: ECD_00911

112. 2-succinyl-5-enolpyruvyl-6-hydroxy-3-cyclohexene-1-carboxylate synthase, EC 2.2.1.9
   2-Oxoglutarate + Isochorismate + H+ → 2-succinyl-5-enolpyruvyl-6-hydroxy-3-cyclohexene-1-carboxylate + CO2  (cytoplasm)
   Genes: ECD_02191

113. 2-succinyl-6-hydroxy-2,4-cyclohexadiene 1-carboxylate synthase, EC 4.2.99.20
   2-succinyl-5-enolpyruvyl-6-hydroxy-3-cyclohexene-1-carboxylate → Pyruvate + 2-Succinyl-6-hydroxy-2,4-cyclohexadiene-1-carboxylate  (cytoplasm)
   Genes: ECD_02190

114. O-succinylbenzoate-CoA synthase, EC 4.2.1.113
   2-Succinyl-6-hydroxy-2,4-cyclohexadiene-1-carboxylate → o-Succinylbenzoate + H2O  (cytoplasm)
   Genes: ECD_02188

115. o-succinylbenzoate-CoA ligase, EC 6.2.1.26
   Coenzyme A + ATP + o-Succinylbenzoate → O-Succinylbenzoyl-CoA + Diphosphate + AMP  (cytoplasm)
   Genes: ECD_02187

116. 1,4-dihydroxy-2-napthoyl-CoA synthase
   O-Succinylbenzoyl-CoA + H+ → 1,4-dihydroxy-2-napthoyl-CoA + H2O  (cytoplasm)
   Genes: ECD_02189

117. 1,4-dihydroxy-2-napthoyl-CoA thioesterase
   1,4-dihydroxy-2-napthoyl-CoA + H2O → Coenzyme A + 1,4-Dihydroxy-2-naphthoate + H+  (cytoplasm)
   Genes: ECD_00696

118. naphthoate synthase, EC 4.1.3.36
   O-Succinylbenzoyl-CoA → Coenzyme A + 1,4-Dihydroxy-2-naphthoate  (cytoplasm)
   Genes: ECBD_1396

119. 4-Hydroxy-L-threonine synthase, EC 4.2.3, 4.2.3.1
   O-Phospho-4-hydroxy-L-threonine + H2O → Phosphate + 4-Hydroxy-L-threonine  (cytoplasm)
   Genes: ECD_00004

120. 4-Hydroxy-L-threonine kinase, EC 2.7.1
   ATP + 4-Hydroxy-L-threonine → O-Phospho-4-hydroxy-L-threonine + ADP + H+  (cytoplasm)
   Genes: ECBD_3615

121. 4-amino-2-methyl-5-phosphomethylpyrimidine synthetase
   H2O + Nicotinamide adenine dinucleotide + 5-amino-1-(5-phospho-D-ribosyl)imidazole → 4-Amino-2-methyl-5-phosphomethylpyrimidine + Nicotinamide adenine dinucleotide - reduced + 3 H+ + 2 Formate  (cytoplasm)
   Genes: ECD_03871

122. phosphomethylpyrimidine kinase, EC 2.7.4.7
   ATP + 4-Amino-2-methyl-5-phosphomethylpyrimidine → ADP + 2-Methyl-4-amino-5-hydroxymethylpyrimidine diphosphate  (cytoplasm)
   Genes: ECD_02031

123. 2-Methyl-4-amino-5-hydroxymethylpyrimidine diphosphatase
   2-Methyl-4-amino-5-hydroxymethylpyrimidine diphosphate + H2O → Phosphate + 4-Amino-2-methyl-5-phosphomethylpyrimidine + H+  (cytoplasm)
   Genes: ECD_00398 or ECD_01132

124. aspartate 1-decarboxylase, EC 4.1.1.11, 4.1.1.15
   L-Aspartate + H+ → beta-Alanine + CO2  (cytoplasm)
   Genes: ECD_00130

125. pantothenate synthase, EC 6.3.2.1
   beta-Alanine + (R)-Pantoate + ATP → Diphosphate + AMP + H+ + (R)-Pantothenate  (cytoplasm)
   Genes: ECD_00132

126. pantothenate kinase, EC 2.7.1.33
   ATP + (R)-Pantothenate → D-4'-Phosphopantothenate + ADP + H+  (cytoplasm)
   Genes: ECD_03855

127. phosphopantothenate-cysteine ligase, EC 6.3.2.5
   CTP + D-4'-Phosphopantothenate + L-Cysteine → N-((R)-4-Phosphopantothenoyl)-L-cysteine + Diphosphate + CMP + H+  (cytoplasm)
   Genes: ECD_03496

128. phosphopantothenoylcysteine decarboxylase, EC 4.1.1.36
   N-((R)-4-Phosphopantothenoyl)-L-cysteine + H+ → Pantetheine 4'-phosphate + CO2  (cytoplasm)
   Genes: ECD_03496

129. pantetheine-phosphate adenylyltransferase, EC 2.7.7.3
   ATP + Pantetheine 4'-phosphate + H+ → Diphosphate + Dephospho-CoA  (cytoplasm)
   Genes: ECD_03491

130. dephospho-CoA kinase, EC 2.7.1.24
   ATP + Dephospho-CoA → ADP + Coenzyme A + H+  (cytoplasm)
   Genes: ECD_00103

131. triphosphoribosyl-dephospho-CoA synthase, EC 2.4.2.52
   Dephospho-CoA + ATP → Adenine + 2'-(5''-triphosphoribosyl)-3'-dephospho-CoA  (cytoplasm)
   Genes: ECD_00581

132. L-aspartate oxidase
   Ubiquinone-8 + L-Aspartate → Iminoaspartate + Ubiquinol-8 + H+  (cytoplasm)
   Genes: ECD_02468

133. quinolinate synthase, EC 2.5.1.72
   Iminoaspartate + Dihydroxyacetone phosphate → 2 H2O + Quinolinate + Phosphate  (cytoplasm)
   Genes: ECD_00703

134. nicotinate-nucleotide diphosphorylase (carboxylating), EC 2.4.2.19
   2 H+ + Quinolinate + 5-Phospho-alpha-D-ribose 1-diphosphate → Nicotinate D-ribonucleotide + Diphosphate + CO2  (cytoplasm)
   Genes: ECD_00108

135. Nicotinate-nucleotide dimethylbenzimidazole phosphoribosyltransferase, EC 2.4.2.21
   Nicotinate D-ribonucleotide + 5,6-Dimethylbenzimidazole → Nicotinate + N1-(5-Phospho-alpha-D-ribosyl)-5,6-dimethylbenzimidazole + H+  (cytoplasm)
   Genes: ECD_01900

136. alpha-ribazole 5-phosphate phosphatase, EC 3.1.3.73
   H2O + N1-(5-Phospho-alpha-D-ribosyl)-5,6-dimethylbenzimidazole → N1-(alpha-D-ribosyl)-5,6-dimethylbenzimidazole + Phosphate  (cytoplasm)
   Genes: ECD_00607

137. Adenosylcobalamin 5'-phosphate synthase, EC 2.7.8.26
   N1-(alpha-D-ribosyl)-5,6-dimethylbenzimidazole + Adenosine-GDP-cobinamide → Adenosylcobalamin + GMP + H+  (cytoplasm)
   Genes: ECD_01901

138. cob(I)alamin adenosyltransferase, EC 2.5.1.17
   ATP + Cob(I)alamin + H+ ⇌ Adenosylcobalamin + Inorganic triphosphate  (cytoplasm)
   Genes: ECD_01246

139. Cobinamide adenyltransferase, EC 2.5.1.17
   Cobinamide + H+ + ATP ⇌ Adenosyl cobinamide + Inorganic triphosphate  (cytoplasm)
   Genes: ECD_01246

140. Adenosyl cobinamide kinase, EC 2.7.1.156
   ATP + Adenosyl cobinamide → ADP + Adenosyl cobinamide phosphate + H+  (cytoplasm)
   Genes: ECD_01902

141. Adenosyl cobinamide phosphate guanyltransferase, EC 2.7.7.62
   Adenosyl cobinamide phosphate + GTP + H+ → Diphosphate + Adenosine-GDP-cobinamide  (cytoplasm)
   Genes: ECD_01902

142. Adenosylcobalamin phosphate synthase
   N1-(5-Phospho-alpha-D-ribosyl)-5,6-dimethylbenzimidazole + Adenosine-GDP-cobinamide → H+ + GMP + Adenosylcobalamin-phosphate  (cytoplasm)
   Genes: ECBD_1657

143. Adenosylcobalamin phosphate phosphatase
   H2O [periplasm] + Adenosylcobalamin-phosphate [cytoplasm] → Adenosylcobalamin [cytoplasm] + Phosphate [periplasm]
   Genes: ECBD_3013

144. nicotinic acid mononucleotide pyrophosphorylase, EC 6.3.4.21
   H2O + ATP + 5-Phospho-alpha-D-ribose 1-diphosphate + Nicotinate → Nicotinate D-ribonucleotide + Diphosphate + Phosphate + ADP  (cytoplasm)
   Genes: ECD_00935

145. L-aspartate oxidase
   L-Aspartate + Menaquinone 8 → H+ + Iminoaspartate + Menaquinol 8  (cytoplasm)
   Genes: ECD_02468

146. L-aspartate oxidase, EC 1.5.99
   L-Aspartate + Fumarate → Succinate + Iminoaspartate + H+  (cytoplasm)
   Genes: ECD_02468

147. L-aspartate oxidase, EC 1.4.3.16
   L-Aspartate + O2 → Iminoaspartate + Hydrogen peroxide + H+  (cytoplasm)
   Genes: ECD_02468

148. Chorismate pyruvate lyase, EC 4.1.3.40
   chorismate → Pyruvate + 4-Hydroxybenzoate  (cytoplasm)
   Genes: ECD_03911

149. cyclic pyranopterin monophosphate synthase, EC 4.1.99.18
   H2O + GTP → cyclic pyranopterin monophosphate + Diphosphate  (cytoplasm)
   Genes: ECD_00748 and ECD_00750

150. 3,4-Dihydroxy-2-butanone-4-phosphate synthase, EC 4.1.99.12
   D-Ribulose 5-phosphate → Formate + H+ + 3,4-dihydroxy-2-butanone 4-phosphate  (cytoplasm)
   Genes: ECD_02913

151. riboflavin synthase, EC 2.5.1.78, 2.5.1.9
   4-(1-D-Ribitylamino)-5-aminouracil + 3,4-dihydroxy-2-butanone 4-phosphate → Phosphate + 2 H2O + 6,7-Dimethyl-8-(1-D-ribityl)lumazine  (cytoplasm)
   Genes: ECD_01633

152. riboflavin synthase, EC 2.5.1.9
   2 6,7-Dimethyl-8-(1-D-ribityl)lumazine → 4-(1-D-Ribitylamino)-5-aminouracil + Riboflavin  (cytoplasm)
   Genes: ECD_00363

153. flavin reductase, EC 1.5.1.30, 1.5.1.41
   Riboflavin + Nicotinamide adenine dinucleotide phosphate - reduced + H+ → Nicotinamide adenine dinucleotide phosphate + Reduced riboflavin  (cytoplasm)
   Genes: ECD_03735 or (ECD_02608 and ECD_02609)

154. flavin reductase (NAD), EC 1.5.1.36, 1.5.1.41
   Riboflavin + Nicotinamide adenine dinucleotide - reduced + H+ → Nicotinamide adenine dinucleotide + Reduced riboflavin  (cytoplasm)
   Genes: ECD_03735

155. riboflavin kinase, EC 2.7.1.26
   ATP + Riboflavin → FMN + ADP + H+  (cytoplasm)
   Genes: ECD_00029

156. FMN adenylyltransferase, EC 2.7.7.2
   ATP + FMN + H+ → Diphosphate + Flavin adenine dinucleotide oxidized  (cytoplasm)
   Genes: ECD_00029

157. FMN reductase, EC 1.5.1.-, 1.5.1.36, 1.5.1.39
   Nicotinamide adenine dinucleotide - reduced + FMN + H+ → Nicotinamide adenine dinucleotide + Reduced FMN  (cytoplasm)
   Genes: ECD_00941 or ECD_03735

158. FMN reductase, EC 1.5.1.-, 1.5.1.38, 1.5.1.39
   FMN + Nicotinamide adenine dinucleotide phosphate - reduced + H+ → Nicotinamide adenine dinucleotide phosphate + Reduced FMN  (cytoplasm)
   Genes: ECD_03735 or ECD_00941 or (ECD_02608 and ECD_02609)

159. 2,3-dihydroxybenzoylserine hydrolase
   2,3-dihydroxybenzoylserine + H2O → 2,3-Dihydroxybenzoate + L-Serine  (cytoplasm)

160. 2,3-dihydro-2,3-dihydroxybenzoate dehydrogenase, EC 1.3.1.28
   Nicotinamide adenine dinucleotide + 2,3-Dihydro-2,3-dihydroxybenzoate ⇌ Nicotinamide adenine dinucleotide - reduced + 2,3-Dihydroxybenzoate + H+  (cytoplasm)
   Genes: ECD_00563

161. 2,3-dihydroxybenzoate adenylate synthase, EC 2.7.7.58
   ATP + 2,3-Dihydroxybenzoate + H+ → Diphosphate + (2,3-Dihydroxybenzoyl)adenylate  (cytoplasm)
   Genes: ECD_00561

162. enterochelin synthase
   3 L-seryl-AMP + 3 (2,3-Dihydroxybenzoyl)adenylate → Enterochelin + 6 AMP + 9 H+  (cytoplasm)
   Genes: ECD_00549

163. (L-seryl)adenylate synthase
   ATP + L-Serine + H+ ⇌ Diphosphate + L-seryl-AMP  (cytoplasm)
   Genes: ECD_00553

164. 1-Deoxy-D-xylulose kinase, EC 2.7.1
   ATP + 1-deoxy-D-xylulose → 1-deoxy-D-xylulose 5-phosphate + ADP + H+  (cytoplasm)
   Genes: ECD_03416

165. Erythrose 4-phosphate dehydrogenase, EC 1.2.1.72
   D-Erythrose 4-phosphate + H2O + Nicotinamide adenine dinucleotide ⇌ 4-Phospho-D-erythronate + Nicotinamide adenine dinucleotide - reduced + 2 H+  (cytoplasm)
   Genes: ECD_02758 or ECD_01748

166. Erythronate 4-phosphate (4per) dehydrogenase, EC 1.1.1.290
   4-Phospho-D-erythronate + Nicotinamide adenine dinucleotide ⇌ H+ + Nicotinamide adenine dinucleotide - reduced + 2-Oxo-3-hydroxy-4-phosphobutanoate  (cytoplasm)
   Genes: ECD_02245

167. FAD reductase, EC 1.5.1.36, 1.5.1.37, 1.5.1.45
   Flavin adenine dinucleotide oxidized + Nicotinamide adenine dinucleotide - reduced + H+ → Flavin adenine dinucleotide reduced + Nicotinamide adenine dinucleotide  (cytoplasm)
   Genes: ECD_03735

168. FAD reductase, EC 1.5.1.30, 1.5.1.45
   Flavin adenine dinucleotide oxidized + Nicotinamide adenine dinucleotide phosphate - reduced + H+ → Nicotinamide adenine dinucleotide phosphate + Flavin adenine dinucleotide reduced  (cytoplasm)
   Genes: ECD_02608 and ECD_02609

169. GDP diphosphokinase, EC 2.7.6.5
   GDP + ATP → Guanosine 3',5'-bis(diphosphate) + AMP + H+  (cytoplasm)
   Genes: ECD_02629 or ECD_03507

170. guanosine-3',5'-bis(diphosphate) 3'-diphosphatase, EC 3.1.7.2
   Guanosine 3',5'-bis(diphosphate) + H2O → GDP + Diphosphate  (cytoplasm)
   Genes: ECD_03507

171. glutathione hydralase (periplasmic), EC 3.4.19, 3.4.19.13
   Reduced glutathione + H2O → L-Glutamate + Cys-Gly  (periplasm)
   Genes: ECD_03296

172. GTP cyclohydrolase I, EC 3.5.4.16
   H2O + GTP → Formate + 2-Amino-4-hydroxy-6-(erythro-1,2,3-trihydroxypropyl)dihydropteridine triphosphate + H+  (cytoplasm)
   Genes: ECD_02082

173. 6-carboxy-5,6,7,8-tetrahydropterin synthase, EC 4.1.2.50
   H2O + 2-Amino-4-hydroxy-6-(erythro-1,2,3-trihydroxypropyl)dihydropteridine triphosphate → Inorganic triphosphate + H+ + Acetaldehyde + 6-carboxy-5,6,7,8-tetrahydropterin  (cytoplasm)
   Genes: ECD_02610

174. 7-deaza-7-carboxyguanine synthase, EC 4.3.99.3
   6-carboxy-5,6,7,8-tetrahydropterin + H+ → Ammonium + 7-deaza-7-carboxyguanine  (cytoplasm)

175. 7-cyano-7-carbaguanine synthase, EC 6.3.4.20
   ATP + Ammonium + 7-deaza-7-carboxyguanine → 7-cyano-7-carbaguanine + H2O + H+ + Phosphate + ADP  (cytoplasm)
   Genes: ECD_00396

176. 7-cyano-7-deazaguanine reductase, EC 1.7.1.13
   7-cyano-7-carbaguanine + 2 Nicotinamide adenine dinucleotide phosphate - reduced + 3 H+ → 2 Nicotinamide adenine dinucleotide phosphate + 7-aminomethyl-7-deazaguanine  (cytoplasm)
   Genes: ECD_02639

177. dihydroneopterin triphosphate 2'-epimerase, EC 5.1.99.
   2-Amino-4-hydroxy-6-(erythro-1,2,3-trihydroxypropyl)dihydropteridine triphosphate ⇌ dihydromonapterin-triphosphate  (cytoplasm)
   Genes: ECD_02228

178. Dihydroneopterin triphosphate pyrophosphatase, EC 3.6.1.67
   H2O + 2-Amino-4-hydroxy-6-(erythro-1,2,3-trihydroxypropyl)dihydropteridine triphosphate → Dihydroneopterin monophosphate + Diphosphate + H+  (cytoplasm)
   Genes: ECD_00100 or ECD_01836

179. Dihydroneopterin monophosphate dephosphorylase, EC 3.6.1, 3.6.1.-
   Dihydroneopterin monophosphate + H2O → Dihydroneopterin + Phosphate  (cytoplasm)

180. dihydroneopterin aldolase reversible, EC 4.1.2.25
   Dihydroneopterin ⇌ 6-hydroxymethyl dihydropterin + Glycolaldehyde  (cytoplasm)
   Genes: ECD_02928

181. 6-hydroxymethyl-dihydropterin pyrophosphokinase, EC 2.7.6.3
   6-hydroxymethyl dihydropterin + ATP → 6-hydroxymethyl-dihydropterin pyrophosphate + AMP + H+  (cytoplasm)
   Genes: ECD_00141

182. Dihydroneopterin epimerase
   Dihydroneopterin ⇌ Dihydromonapterin  (cytoplasm)
   Genes: ECD_02928

183. Dihydromonapterin reductase
   Dihydromonapterin + Nicotinamide adenine dinucleotide phosphate - reduced + H+ → Tetrahydromonapterin + Nicotinamide adenine dinucleotide phosphate  (cytoplasm)
   Genes: ECD_01575

184. GTP cyclohydrolase II (25drapp), EC 3.5.4.25
   3 H2O + GTP → Diphosphate + 2 H+ + Formate + 2,5-Diamino-6-(ribosylamino)-4-(3H)-pyrimidinone 5'-phosphate  (cytoplasm)
   Genes: ECD_01254

185. diaminohydroxyphosphoribosylaminopryrimidine deaminase (25drapp), EC 3.5.4.26
   2,5-Diamino-6-(ribosylamino)-4-(3H)-pyrimidinone 5'-phosphate + H2O + H+ → 5-Amino-6-(5'-phosphoribosylamino)uracil + Ammonium  (cytoplasm)
   Genes: ECD_00362

186. 5-amino-6-(5-phosphoribosylamino)uracil reductase, EC 1.1.1.193
   5-Amino-6-(5'-phosphoribosylamino)uracil + Nicotinamide adenine dinucleotide phosphate - reduced + H+ → 5-Amino-6-(5'-phosphoribitylamino)uracil + Nicotinamide adenine dinucleotide phosphate  (cytoplasm)
   Genes: ECD_00362

187. pyrimidine phosphatase, EC 3.1.3.-, 3.1.3.104
   5-Amino-6-(5'-phosphoribitylamino)uracil + H2O → 4-(1-D-Ribitylamino)-5-aminouracil + Phosphate  (cytoplasm)

188. GTP diphosphokinase, EC 2.7.6.5
   ATP + GTP → Guanosine 3'-diphosphate 5'-triphosphate + AMP + H+  (cytoplasm)
   Genes: ECD_02629

189. guanosine 3'-diphosphate 5'-triphosphate 3'-diphosphatase, EC 3.1.7.2
   Guanosine 3'-diphosphate 5'-triphosphate + H2O → Diphosphate + GTP  (cytoplasm)
   Genes: ECD_03507

190. guanosine-5'-triphosphate,3'-diphosphate diphosphatase, EC 3.6.1.11, 3.6.1.40
   Guanosine 3'-diphosphate 5'-triphosphate + H2O → Phosphate + Guanosine 3',5'-bis(diphosphate) + H+  (cytoplasm)
   Genes: ECD_03657

191. hydroxyethylthiazole kinase, EC 2.7.1.50
   ATP + 4-Methyl-5-(2-hydroxyethyl)-thiazole → ADP + 4-Methyl-5-(2-phosphoethyl)-thiazole + H+  (cytoplasm)
   Genes: ECD_02032

192. hydroxymethylpyrimidine kinase (ATP), EC 2.7.1.49
   ATP + 4-Amino-5-hydroxymethyl-2-methylpyrimidine → ADP + 4-Amino-2-methyl-5-phosphomethylpyrimidine + H+  (cytoplasm)
   Genes: ECD_02031 or ECD_02318

193. isochorismate synthase, EC 5.4.4.2
   chorismate ⇌ Isochorismate  (cytoplasm)
   Genes: ECD_02192

194. isochorismatase, EC 3.3.2.1
   Isochorismate + H2O → Pyruvate + 2,3-Dihydro-2,3-dihydroxybenzoate  (cytoplasm)
   Genes: ECD_00562

195. Isochorismate Synthase
   chorismate → Isochorismate  (cytoplasm)
   Genes: ECD_00560

196. Lipoate-ATP adenylate transferase, EC 2.7.7.63, 6.3.1.20
   ATP + Lipoate → Diphosphate + lipoyl-AMP  (cytoplasm)
   Genes: ECD_04262

197. Lipoyl-adenylate protein ligase
   lipoyl-AMP → AMP + lipoate (protein bound)  (cytoplasm)
   Genes: ECD_04262

198. Lipoyl(octanoyl) transferase
   Octanoyl-ACP (n-C8:0ACP) + H+ → octanoate (protein bound) + acyl carrier protein  (cytoplasm)
   Genes: ECD_00599

199. Malonyl-CoA methyltransferase
   S-Adenosyl-L-methionine + Malonyl-CoA → S-Adenosyl-L-homocysteine + malonyl-CoA methyl ester  (cytoplasm)
   Genes: ECD_00744

200. 3-Oxo-glutaryl-[ACP] methyl ester synthase
   malonyl-CoA methyl ester + H+ + Malonyl-[acyl-carrier protein] → 3-Oxo-glutaryl-[acyl-carrier protein] methyl ester + Coenzyme A + CO2  (cytoplasm)
   Genes: ECD_01087

201. 3-Oxo-glutaryl-[ACP] methyl ester reductase
   Nicotinamide adenine dinucleotide phosphate - reduced + 3-Oxo-glutaryl-[acyl-carrier protein] methyl ester + H+ → Nicotinamide adenine dinucleotide phosphate + 3-Hydroxyglutaryl-[acyl-carrier protein] methyl ester  (cytoplasm)
   Genes: ECD_01089

202. 3-Oxo-glutaryl-[ACP] methyl ester dehydratase, EC 4.2.1.59
   3-Hydroxyglutaryl-[acyl-carrier protein] methyl ester → Enoylglutaryl-[acyl-carrier protein] methyl ester + H2O  (cytoplasm)
   Genes: ECD_00178

203. Enoylglutaryl-[ACP] methyl ester reductase, EC 1.3.1.10
   Enoylglutaryl-[acyl-carrier protein] methyl ester + Nicotinamide adenine dinucleotide phosphate - reduced + H+ → Nicotinamide adenine dinucleotide phosphate + Glutaryl-[acyl-carrier protein] methyl ester  (cytoplasm)
   Genes: ECD_01265

204. 3-Oxo-pimeloyl-[ACP] methyl ester synthase
   H+ + Malonyl-[acyl-carrier protein] + Glutaryl-[acyl-carrier protein] methyl ester → acyl carrier protein + 3-Oxo-pimeloyl-[acyl-carrier protein] methyl ester + CO2  (cytoplasm)
   Genes: ECD_02248

205. 3-Oxo-pimeloyl-[ACP] methyl ester reductase
   3-Oxo-pimeloyl-[acyl-carrier protein] methyl ester + Nicotinamide adenine dinucleotide phosphate - reduced + H+ → Nicotinamide adenine dinucleotide phosphate + 3-Hydroxypimeloyl-[acyl-carrier protein] methyl ester  (cytoplasm)
   Genes: ECD_01089

206. 3-Oxo-pimeloyl-[ACP] methyl ester dehydratase, EC 4.2.1.59
   3-Hydroxypimeloyl-[acyl-carrier protein] methyl ester → H2O + Enoylpimeloyl-[acyl-carrier protein] methyl ester  (cytoplasm)
   Genes: ECD_00178

207. Enoylpimeloyl-[ACP] methyl ester reductase, EC 1.3.1.10
   H+ + Nicotinamide adenine dinucleotide phosphate - reduced + Enoylpimeloyl-[acyl-carrier protein] methyl ester → Pimeloyl-[acyl-carrier protein] methyl ester + Nicotinamide adenine dinucleotide phosphate  (cytoplasm)
   Genes: ECD_01265

208. Pimeloyl-[ACP] methyl ester esterase, EC 3.1.1.85
   Pimeloyl-[acyl-carrier protein] methyl ester + H2O → Pimeloyl-[acyl-carrier protein] + Methanol  (cytoplasm)
   Genes: ECD_03264

209. 3-methyl-2-oxobutanoate hydroxymethyltransferase, EC 2.1.2.11
   H2O + 5,10-Methylenetetrahydrofolate + 3-Methyl-2-oxobutanoate → 2-Dehydropantoate + 5,6,7,8-Tetrahydrofolate  (cytoplasm)
   Genes: ECD_00133

210. 2-dehydropantoate 2-reductase, EC 1.1.1.169
   Nicotinamide adenine dinucleotide phosphate - reduced + 2-Dehydropantoate + H+ → Nicotinamide adenine dinucleotide phosphate + (R)-Pantoate  (cytoplasm)
   Genes: ECD_00373 or ECD_03652

211. NAD diphosphatase, EC 3.6.1.22, 3.6.1.9
   Nicotinamide adenine dinucleotide + H2O → NMN + AMP + 2 H+  (cytoplasm)
   Genes: ECD_03873 or ECD_02311

212. nicotinamide-nucleotide adenylyltransferase, EC 2.7.7.1, 2.7.7.18
   ATP + NMN + H+ → Diphosphate + Nicotinamide adenine dinucleotide  (cytoplasm)
   Genes: ECD_04266 or ECD_00608

213. nicotinamide-nucleotide amidase, EC 3.5.1.42
   H2O + NMN → Ammonium + Nicotinate D-ribonucleotide  (cytoplasm)

214. NMN nucleosidase, EC 3.2.2.14
   H2O + NMN → alpha-D-Ribose 5-phosphate + H+ + Nicotinamide  (cytoplasm)

215. nicotinamidase, EC 3.5.1.19
   Nicotinamide + H2O → Ammonium + Nicotinate  (cytoplasm)
   Genes: ECD_01737

216. NAD kinase, EC 2.7.1.23
   ATP + Nicotinamide adenine dinucleotide → H+ + ADP + Nicotinamide adenine dinucleotide phosphate  (cytoplasm)
   Genes: ECD_02503

217. NAD nucleosidase, EC 3.2.2.5, 3.2.2.6, 3.5.1.-
   H2O + Nicotinamide adenine dinucleotide → ADPribose + Nicotinamide + H+  (cytoplasm)

218. NADP phosphatase, EC 3.1.3.-, 3.1.3.1, 3.1.3.2
   H2O + Nicotinamide adenine dinucleotide phosphate → Phosphate + Nicotinamide adenine dinucleotide  (cytoplasm)

219. NAD synthase (nh3), EC 6.3.1.5, 6.3.5.1
   ATP + Deamino-NAD+ + Ammonium → Diphosphate + AMP + H+ + Nicotinamide adenine dinucleotide  (cytoplasm)
   Genes: ECD_01709

220. Octanoate non-lipoylated apo domain ligase
   ATP + H+ + octanoate (n-C8:0) → octanoate (protein bound) + Diphosphate + AMP  (cytoplasm)
   Genes: ECD_04262

221. thiamine kinase, EC 2.7.1.89
   Thiamin + ATP → Thiamin monophosphate + ADP + H+  (cytoplasm)
   Genes: ECD_01102

222. tyrosine lyase, EC 4.1.99.19
   Nicotinamide adenine dinucleotide phosphate - reduced + S-Adenosyl-L-methionine + L-Tyrosine → L-Methionine + H+ + Nicotinamide adenine dinucleotide phosphate + 5'-Deoxyadenosine + p-Cresol + dehydroglycine  (cytoplasm)
   Genes: ECD_03867

223. Biotin sulfoxide reductase
   Nicotinamide adenine dinucleotide - reduced + d-biotin d-sulfoxide + H+ → H2O + Biotin + Nicotinamide adenine dinucleotide  (cytoplasm)
   Genes: ECBD_0186

224. nmn hydrolysis, EC 3.1.3.-, 3.1.3.5
   H2O + NMN → N-Ribosylnicotinamide + Phosphate  (extracellular)
   Genes: ECBD_0964

225. ribosylnicotinamide kinase, EC 2.7.1.22
   ATP + N-Ribosylnicotinamide → H+ + ADP + NMN  (cytoplasm)
   Genes: ECBD_3630

226. Biotin sulfoxide reductase, EC 1.-.-.-
   Nicotinamide adenine dinucleotide phosphate - reduced + d-biotin d-sulfoxide + H+ → H2O + Biotin + Nicotinamide adenine dinucleotide phosphate  (cytoplasm)
   Genes: ECBD_0186

Subsystem: Cofactor and Prosthetic Group Biosynthesis